Leaf272 (apachecolab/GEM-Generation-Pipeline): Histidine metabolism
Organism: an organism or community that the file does not name
9 reactions and 11 genes.

1. ATP phosphoribosyltransferase (ATPPRT), EC 2.4.2.17
   ATP + 5-Phospho-alpha-D-ribose 1-diphosphate => Diphosphate + 1-(5-Phosphoribosyl)-ATP  (cytosol)
   Genes: WP_055970380.1

2. Phosphoribosyl-ATP pyrophosphatase (PRATPP), EC 3.6.1.31
   H_2O + 1-(5-Phosphoribosyl)-ATP => H+ + Diphosphate + 1-(5-Phosphoribosyl)-AMP  (cytosol)
   Genes: WP_055970382.1

3. Phosphoribosyl-AMP cyclohydrolase (PRAMPC), EC 3.5.4.19
   H_2O + 1-(5-Phosphoribosyl)-AMP => 1-(5-Phosphoribosyl)-5-[(5-phosphoribosylamino)methylideneamino]imidazole-4-carboxamide  (cytosol)
   Genes: WP_056576387.1

4. 1-(5-phosphoribosyl)-5-[(5-phosphoribosylamino)methylideneamino)imidazole-4-carboxamide isomerase (PRMICI), EC 5.3.1.16
   1-(5-Phosphoribosyl)-5-[(5-phosphoribosylamino)methylideneamino]imidazole-4-carboxamide <=> 5-[(5-phospho-1-deoxyribulos-1-ylamino)methylideneamino]-1-(5-phosphoribosyl)imidazole-4-carboxamide  (cytosol)
   Genes: WP_055965809.1

5. Imidazole-glycerol-3-phosphate synthase (IG3PS), EC 2.4.2.-, 4.1.3.-
   L-Glutamine + 5-[(5-phospho-1-deoxyribulos-1-ylamino)methylideneamino]-1-(5-phosphoribosyl)imidazole-4-carboxamide => 5-Amino-1-(5-Phospho-D-ribosyl)imidazole-4-carboxamide + D-erythro-1-(Imidazol-4-yl)glycerol 3-phosphate + L-Glutamate + H+  (cytosol)
   Genes: WP_055965817.1 and WP_056555653.1

6. Imidazoleglycerol-phosphate dehydratase (IGPDH), EC 4.2.1.19
   D-erythro-1-(Imidazol-4-yl)glycerol 3-phosphate => H_2O + 3-(Imidazol-4-yl)-2-oxopropyl phosphate  (cytosol)
   Genes: WP_056576381.1

7. Histidinol dehydrogenase (HISTD), EC 1.1.1.23
   H_2O + L-Histidinol + 2 NAD+ => 3 H+ + L-Histidine + 2 NADH  (cytosol)
   Genes: WP_056576375.1

8. Histidinol-phosphatase (HISTP), EC 3.1.3.15
   H_2O + L-Histidinol phosphate => L-Histidinol + Phosphate  (cytosol)
   Genes: WP_055968380.1 or WP_056576381.1

9. Histidinol-phosphate transaminase (HSTPT), EC 2.6.1.9
   L-Glutamate + 3-(Imidazol-4-yl)-2-oxopropyl phosphate => 2-Oxoglutarate + L-Histidinol phosphate  (cytosol)
   Genes: WP_056573980.1 or WP_056576378.1